Glucosinolate biosynthesis in Mycoplasma penetrans (strain HF-2)
Subsystem of Path2Models BMID000000141275, a genome-scale metabolic model of Mycoplasma penetrans (strain HF-2). It holds 1 reaction.
The model assigns no subsystems; reactions are grouped by the KEGG pathway of their KEGG reaction, so a group may be only a fragment of its pathway. Arrows are two-way because the pipeline did not curate directions.

1. L-Valine:2-oxoglutarate aminotransferase, EC 2.6.1.42, 2.6.1.6
   3-methyl-2-oxobutanoate + L-glutamate <=> L-valine zwitterion + 2-oxoglutarate  (intracellular)